2702.152 (emmamglass/bacterialvaginosis_interactions): Pyrimidine metabolism
Organism: Gardnerella vaginalis
34 reactions and 33 genes.
The model file names no subsystems; reactions are grouped by the subsystem or pathway that their identifiers have in BiGG, VMH, KEGG or MetaCyc, so a group may be only a fragment of its pathway.
The model names genes by KEGG entries, such as gvg:HMPREF0421_20750. These are probably homologs, not this organism's own genes.

1. ODCase (rxn38244_c), EC 4.1.1.23
   Orotidylic acid + H+ -> UMP + CO2  (cytosol)
   Genes: gvg:HMPREF0421_20750 or gvh:HMPREF9231_0805

2. Ump Kinase (rxn32095_c), EC 2.7.4.14, 2.7.4.22, 2.7.4.4
   ATP + H+ + UMP <-> ADP + UDP  (cytosol)
   Genes: ske:Sked_19860 or gvg:HMPREF0421_20809

3. Rxnqt-4150 (rxn31059_c), EC 3.1.3.5
   H2O + UMP -> Phosphate + Uridine  (cytosol)
   Genes: bih:BIP78_1623

4. Uridine:Phosphate Alpha-D-Ribosyltransferase (rxn01366_c), EC 2.4.2.2, 2.4.2.3
   Uridine + Phosphate <-> Uracil + Ribose 1-phosphate  (cytosol)
   Genes: psyt:DSAG12_03462

5. deoxyuridine:orthophosphate 2-deoxy-D-ribosyltransferase (rxn01799_c), EC 2.4.2.1, 2.4.2.23, 2.4.2.3
   Deoxyuridine + Phosphate <-> Uracil + deoxyribose-1-phosphate  (cytosol)
   Genes: psyt:DSAG12_03462

6. UMP diphosphorylase (rxn29942_c), EC 2.4.2.9
   Uracil + PRPP -> PPi + H+ + UMP  (cytosol)
   Genes: gvg:HMPREF0421_20089

7. dUTP:uridine 5'-phosphotransferase (rxn01679_c), EC 2.7.1.48
   Uridine + dUTP <-> H+ + UMP + dUDP  (cytosol)

8. dTTP:uridine 5'-phosphotransferase (rxn01516_c), EC 2.7.1.48
   Uridine + TTP <-> H+ + UMP + dTDP  (cytosol)

9. Thymidylate Kinase (rxn33672_c), EC 2.7.4.12, 2.7.4.13, 2.7.4.9
   ATP + H+ + dTMP <-> dTDP + ADP  (cytosol)
   Genes: gvg:HMPREF0421_20269

10. 2'-Deoxyuridine 5'-diphosphate:oxidized-thioredoxin (rxn30431_c), EC 1.17.4.1
   UDP + trdrd <-> dUDP + H2O + trdox  (cytosol)
   Genes: gvh:HMPREF9231_0189 or mev:Metev_0772 or gvg:HMPREF0421_21333

11. ATP:dUMP phosphotransferase (rxn30447_c), EC 2.7.4.4, 2.7.4.9
   ATP + H+ + dUMP <-> ADP + dUDP  (cytosol)
   Genes: gvg:HMPREF0421_20269

12. Thioredoxin Reductase (Nadph) (rxn32758_c), EC 1.6.4.5, 1.8.1.9
   trdox + NADPH + H+ <-> trdrd + NADP  (cytosol)
   Genes: gvg:HMPREF0421_20118 or tsm:ASU32_13775 or tvo:TVG1183005 or cmr:Cycma_1744

13. 2'-Deoxycytidine diphosphate:oxidized-thioredoxin 2'-oxidoreductase (rxn30430_c), EC 1.17.4.1
   CDP + trdrd <-> H2O + dCDP + trdox  (cytosol)
   Genes: gvh:HMPREF9231_0189 or mev:Metev_0772 or gvg:HMPREF0421_21333

14. Cytidylate Kinase (rxn28376_c), EC 2.7.4.14, 2.7.4.25
   dCMP + ATP + H+ <-> dCDP + ADP  (cytosol)
   Genes: ske:Sked_19860

15. Dctp Deaminase (rxn32567_c), EC 3.5.4.13
   dCTP + H2O + H+ <-> dUTP + NH3  (cytosol)
   Genes: gvh:HMPREF9231_0072

16. Dutp Pyrophosphatase (rxn32257_c), EC 3.6.1.19, 3.6.1.23
   H2O + dUTP -> PPi + 2 H+ + dUMP  (cytosol)
   Genes: cst:CLOST_0588 or gvh:HMPREF9231_1158 or gvg:HMPREF0421_20624

17. 5,10-Methylenetetrahydrofolate:dUMP C-methyltransferase (rxn32556_c), EC 2.1.1.45
   5-10-Methylenetetrahydrofolate + dUMP -> dTMP + Dihydrofolate  (cytosol)
   Genes: gvg:HMPREF0421_20547

18. 5'-nucleotidase (dTMP) (rxn29955_c), EC 3.1.3.35, 3.1.3.5
   H2O + dTMP -> Thymidine + Phosphate  (cytosol)
   Genes: bih:BIP78_1623

19. 5'-Nucleotidase (Dump) (rxn29956_c), EC 3.1.3.5
   H2O + dUMP -> Phosphate + Deoxyuridine  (cytosol)
   Genes: bih:BIP78_1623

20. P1,P4-Bis(5'-Uridyl)-Tetraphosphate Uridylohydrolase (rxn00714_c), EC 3.6.1.17
   UppppU + H2O -> UTP + H+ + UMP  (cytosol)
   Genes: pas:Pars_2202

21. CTP aminohydrolase (rxn00407_c), EC 3.5.4.13
   CTP + H2O + H+ <-> NH3 + UTP  (cytosol)
   Genes: gvh:HMPREF9231_0072

22. CTP synthase (rxn33242_c), EC 6.3.4.2
   H2O + ATP + L-Glutamine + UTP -> ADP + Phosphate + L-Glutamate + CTP + 2 H+  (cytosol)
   Genes: gvg:HMPREF0421_21084

23. Utp:Ammonia Ligase (Adp-Forming) (rxn32058_c), EC 6.3.4.2
   ATP + NH3 + UTP -> ADP + Phosphate + CTP + 2 H+  (cytosol)
   Genes: gvg:HMPREF0421_21084

24. OPRT (rxn38243_c), EC 2.4.2.10
   PPi + H+ + Orotidylic acid <-> PRPP + Orotate  (cytosol)
   Genes: gvh:HMPREF9231_0811 or bla:BLA_0674

25. (S)-dihydroorotate:quinone oxidoreductase (rxn31423_c), EC 1.3.5.2
   S-Dihydroorotate + Chinone <-> Orotate + Quinol  (cytosol)
   Genes: gvh:HMPREF9231_1161

26. (S)-Dihydroorotate:Nad+ Oxidoreductase (rxn01361_c), EC 1.3.1.14, 1.3.3.2
   NAD + S-Dihydroorotate <-> NADH + H+ + Orotate  (cytosol)
   Genes: gvg:HMPREF0421_20752

27. Cytidylate Kinase (rxn27766_c), EC 2.7.4.14, 2.7.4.25
   ATP + CMP + H+ <-> CDP + ADP  (cytosol)
   Genes: ske:Sked_19860

28. CARBPSYN-RXN (rxn38060_c), EC 6.3.5.5
   H2O + 2 ATP + L-Glutamine + H2CO3 -> Carbamoylphosphate + 2 ADP + Phosphate + L-Glutamate + 2 H+  (cytosol)
   Genes: gvg:HMPREF0421_20757 or haxi:HAALTHF_04080n or gvg:HMPREF0421_20758

29. ASPCARBTRANS-RXN (rxn35448_c), EC 2.1.3.2
   L-Aspartate + Carbamoylphosphate -> Phosphate + H+ + N-Carbamoyl-L-aspartate  (cytosol)
   Genes: gvg:HMPREF0421_20748

30. Dihydroorotase (rxn35449_c), EC 3.5.2.3
   N-Carbamoyl-L-aspartate + H+ <-> H2O + S-Dihydroorotate  (cytosol)
   Genes: gvg:HMPREF0421_20749

31. ATP:pseudouridine 5'-phosphotransferase (rxn02375_c), EC 2.7.1.83
   Pseudouridine + ATP <-> Pseudouridine 5'-phosphate + ADP + H+  (cytosol)
   Genes: gvg:HMPREF0421_21148

32. Cytidine-5'-Monophosphate Phosphoribohydrolase (rxn15049_c), EC 3.2.2.10
   H2O + CMP <-> Cytosine + alpha-D-Ribose 5-phosphate  (cytosol)
   Genes: prag:EKN56_03970

33. 5'-Nucleotidase (Dcmp) (rxn29952_c), EC 3.1.3.-, 3.1.3.5
   H2O + dCMP -> Deoxycytidine + Phosphate  (cytosol)
   Genes: bih:BIP78_1623

34. Cytidine-5'-Monophosphate Phosphohydrolase (rxn32982_c), EC 3.1.3.5, 3.1.3.91
   H2O + CMP -> Cytidine + Phosphate  (cytosol)
   Genes: bih:BIP78_1623